121 (SBRG/bigg_models): tRNA Charging
Organism: an organism or community that the file does not name
22 reactions and 23 genes.

reaction | equation | compartment | EC | gene rule | PMID
ALATRS: Alanyl-tRNA synthetase | tRNA(Ala) + L-Alanine + ATP -> AMP + L-Alanyl-tRNA(Ala) + Diphosphate | cytosol | 6.1.1.7 | E2348C_2960 | -
ARGTRS: Arginyl-tRNA synthetase | tRNA(Arg) + L-Arginine + ATP -> L-Arginyl-tRNA(Arg) + AMP + Diphosphate | cytosol | 6.1.1.19 | E2348C_2001 | -
ASNTRS: Asparaginyl-tRNA synthetase | ATP + L-Asparagine + tRNA(Asn) -> L-Asparaginyl-tRNA(Asn) + Diphosphate + AMP | cytosol | 6.1.1.22 | E2348C_0923 | -
ASPTRS: Aspartyl-tRNA synthetase | L-Aspartate + tRNA(Asp) + ATP -> L-Aspartyl-tRNA(Asp) + AMP + Diphosphate | cytosol | 6.1.1.12, 6.1.1.23 | E2348C_1991 | -
CYSTRS: Cysteinyl-tRNA synthetase | ATP + tRNA(Cys) + L-Cysteine -> AMP + L-Cysteinyl-tRNA(Cys) + Diphosphate | cytosol | 6.1.1.15, 6.1.1.16 | E2348C_0459 | -
GLNTRS: Glutaminyl-tRNA synthetase | tRNA(Gln) + L-Glutamine + ATP -> AMP + Diphosphate + L-Glutaminyl-tRNA(Gln) | cytosol | 6.1.1.18 | E2348C_0571 | -
GLYTRS: Glycyl-tRNA synthetase | Glycine + tRNA(Gly) + ATP -> Glycyl-tRNA(Gly) + AMP + Diphosphate | cytosol | 6.1.1.14 | E2348C_3810 and E2348C_3811 | -
HISTRS: Histidyl-tRNA synthetase | L-Histidine + tRNA(His) + ATP -> AMP + L-Histidyl-tRNA(His) + Diphosphate | cytosol | 6.1.1.21 | E2348C_2797 | -
ILETRS: Isoleucyl-tRNA synthetase | L-Isoleucine + ATP + tRNA(Ile) -> L-Isoleucyl-tRNA(Ile) + Diphosphate + AMP | cytosol | 6.1.1.5 | E2348C_0026 | -
LEUTRS: Leucyl-tRNA synthetase | L-Leucine + tRNA(Leu) + ATP -> Diphosphate + L-Leucyl-tRNA(Leu) + AMP | cytosol | 6.1.1.4 | E2348C_0542 | -
LYSTRS: Lysyl-tRNA synthetase | tRNA(Lys) + L-Lysine + ATP -> AMP + Diphosphate + L-Lysine-tRNA (Lys) | cytosol | 6.1.1.6 | E2348C_3143 or E2348C_3143 | -
METTRS: Methionyl-tRNA synthetase | L-Methionine + tRNA(Met) + ATP -> AMP + L-Methionyl-tRNA (Met) + Diphosphate | cytosol | 6.1.1.10 | E2348C_2260 | -
FMETTRS: Methionyl-tRNA formyltransferase | 10-Formyltetrahydrofolate + L-Methionyl-tRNA (Met) -> N-Formylmethionyl-tRNA + H+ + 5,6,7,8-Tetrahydrofolate | cytosol | 2.1.2.9 | E2348C_3550 | -
PHETRS: Phenylalanyl-tRNA synthetase | L-Phenylalanine + ATP + tRNA(Phe) -> AMP + Diphosphate + L-Phenylalanyl-tRNA(Phe) | cytosol | 6.1.1.20 | E2348C_1842 and E2348C_1843 | -
PROTRS: Prolyl-tRNA synthetase | tRNA(Pro) + ATP + L-Proline -> AMP + L-Prolyl-tRNA(Pro) + Diphosphate | cytosol | 6.1.1.15 | E2348C_0200 | -
SERTRS: Seryl-tRNA synthetase | L-Serine + ATP + tRNA(Ser) -> AMP + Diphosphate + L-Seryl-tRNA(Ser) | cytosol | 6.1.1.11 | E2348C_0889 | -
SERTRS2: Seryl-tRNA synthetase (selenocystein) | L-Serine + ATP + tRNA(SeCys) -> AMP + Diphosphate + L-Seryl-tRNA(Sec) | cytosol | 6.1.1.11 | E2348C_0889 | -
SELCYSS: Selenocysteine synthase | Selenophosphate + L-Seryl-tRNA(Sec) -> L-Selenocysteinyl-tRNA(Sec) + H+ + Phosphate | cytosol | 2.9.1.1 | E2348C_3841 | -
THRTRS: Threonyl-tRNA synthetase | tRNA(Thr) + ATP + L-Threonine -> L-Threonyl-tRNA(Thr) + Diphosphate + AMP | cytosol | 6.1.1.3 | E2348C_1848 | -
TRPTRS: Tryptophanyl-tRNA synthetase | L-Tryptophan + ATP + tRNA(Trp) -> AMP + L-Tryptophanyl-tRNA(Trp) + Diphosphate | cytosol | 6.1.1.2 | E2348C_3628 | -
TYRTRS: Tyrosyl-tRNA synthetase | L-Tyrosine + tRNA(Tyr) + ATP -> Diphosphate + L-Tyrosyl-tRNA(Tyr) + AMP | cytosol | 6.1.1.1 | E2348C_1724 | -
VALTRS: Valyl-tRNA synthetase | L-Valine + ATP + tRNA(Val) -> L-Valyl-tRNA(Val) + Diphosphate + AMP | cytosol | 6.1.1.9 | E2348C_4582 | -

Genes: E2348C_2960, E2348C_2001, E2348C_0923, E2348C_1991, E2348C_0459, E2348C_3550, E2348C_0571, E2348C_3810, E2348C_3811, E2348C_2797, E2348C_0026, E2348C_0542, E2348C_3143, E2348C_2260, E2348C_1842, E2348C_1843, E2348C_0200, E2348C_3841, E2348C_0889, E2348C_1848, E2348C_3628, E2348C_1724, E2348C_4582